One subsystem of AGORA2 Lactobacillus gasseri 224 1, a genome-scale metabolic model of Lactobacillus gasseri 224 1, version 2.01: 90 reactions and 12 genes.
Reactions are grouped by the subsystem they have in other AGORA2 strains.

1. 14-methyl-hexa-decanoyl-ACP[acyl-carrier-protein] transferase, EC 2.3.1.180
   14-methyl-hexa-decanoyl-ACP + CoA ⇌ acyl carrier protein + fa12coa,Anteiso-C17:0 CoA Anteisoheptadecanoyl-CoA  (cytoplasm)
   MetaNetX MNXR53361

2. 2-methylbutanoyl-CoA[acyl-carrier-protein] transferase, EC 2.3.1.180
   2-methylbutanoyl-CoA(4-) + acyl carrier protein ⇌ 2-methylbutanoyl-ACP,2-methylbutyryl-ACP + CoA  (cytoplasm)
   MetaNetX MNXR53357

3. 15-methyl-hexa-decanoyl-ACP[acyl-carrier-protein] transferase, EC 2.3.1.180
   15-methyl-hexa-decanoyl-ACP + CoA ⇌ acyl carrier protein + fa11coa, Iso-C17:0 CoA Isoheptadecanoyl-CoA  (cytoplasm)
   MetaNetX MNXR53363

4. 3-methylbutanoyl-CoA[acyl-carrier-protein] transferase, EC 2.3.1.180
   acyl carrier protein + Isovaleryl-CoA ⇌ 3-methylbutanoyl-ACP,isovaleryl-ACP + CoA  (cytoplasm)
   MetaNetX MNXR53358

5. isoheptadecanoyl-1-acylglycerol-3-phosphate O-acyltransferase, EC 2.3.1.51
   1-isoheptadecanoyl-sn-glycerol 3-phosphate (15-methyl-hexadecanoyl, iso-C17) + fa11coa, Iso-C17:0 CoA Isoheptadecanoyl-CoA → CoA + 1,2-diisoheptadecanoyl-sn-glycerol 3-phosphate (15-methyl-hexadecanoyl, iso-C17)  (cytoplasm)
   Genes: HMPREF9209_RS00730
   MetaNetX MNXR28672

6. isoheptadecanoyl-phosphatidate cytidylyltransferase, EC 2.7.7.41
   CTP + H+ + 1,2-diisoheptadecanoyl-sn-glycerol 3-phosphate (15-methyl-hexadecanoyl, iso-C17) → CDP-1,2-diisoheptadecanoylglycerol (15-methyl-hexadecanoyl, iso-C17) + Diphosphate  (cytoplasm)
   Genes: HMPREF9209_RS00695
   MetaNetX MNXR80501

7. isoheptadecanoyl-CDPdiacylglycerolsn-glycerol-3-phosphate 3-phosphatidyltransferase, EC 2.7.8.5
   CDP-1,2-diisoheptadecanoylglycerol (15-methyl-hexadecanoyl, iso-C17) + Glycerol 3-phosphate → CMP + H+ + Phosphatidylglycerophosphate (15-methyl-hexadecanoyl, iso-C17)  (cytoplasm)
   Genes: HMPREF9209_RS03435
   MetaNetX MNXR28716

8. isoheptadecanoyl-Phosphatidylglycerophosphate phosphohydrolase, EC 3.1.3.27
   H2O + Phosphatidylglycerophosphate (15-methyl-hexadecanoyl, iso-C17) → Phosphatidylglycerol (15-methyl-hexadecanoyl, iso-C17) + phosphate  (cytoplasm)
   MetaNetX MNXR28722

9. isoheptadecanoyl-cardiolipin synthase, EC 2.7.8.-
   2 Phosphatidylglycerol (15-methyl-hexadecanoyl, iso-C17) ⇌ cardiolipin (15-methyl-hexadecanoyl, iso-C17) + Glycerol  (cytoplasm)
   Genes: HMPREF9209_RS00575 or HMPREF9209_RS07860
   MetaNetX MNXR80556

10. myristoyl-cardiolipin synthase, EC 2.7.8.-
   2 Phosphatidylglycerol (ditetradecanoyl, n-C14:0) ⇌ cardiolipin (tetratetradecanoyl, n-C14:0) + Glycerol  (cytoplasm)
   Genes: HMPREF9209_RS00575 or HMPREF9209_RS07860
   MetaNetX MNXR94338

11. palmitoyl-cardiolipin synthase, EC 2.7.8.-
   2 Phosphatidylglycerol (dihexadecanoyl, n-C16:0) ⇌ cardiolipin (tetrahexadecanoyl, n-C16:0) + Glycerol  (cytoplasm)
   Genes: HMPREF9209_RS00575 or HMPREF9209_RS07860
   MetaNetX MNXR80553

12. stearoyl-cardiolipin synthase, EC 2.7.8.-
   2 Phosphatidylglycerol (dioctadecanoyl, n-C18:0) ⇌ cardiolipin (tetraoctadecanoyl, n-C18:0) + Glycerol  (cytoplasm)
   Genes: HMPREF9209_RS00575 or HMPREF9209_RS07860
   MetaNetX MNXR80555

13. anteisopentadecanoyl-cardiolipin synthase, EC 2.7.8.-
   2 Phosphatidylglycerol (12-methyl-tetradecanoyl, anteiso-C15) ⇌ cardiolipin (12-methyl-tetradecanoyl, anteiso-C15) + Glycerol  (cytoplasm)
   Genes: HMPREF9209_RS00575 or HMPREF9209_RS07860
   MetaNetX MNXR80560

14. anteisoheptadecanoyl-cardiolipin synthase, EC 2.7.8.-
   2 Phosphatidylglycerol (14-methyl-hexadecanoyl, anteiso-C17) ⇌ cardiolipin (14-methyl-hexadecanoyl, anteiso-C17) + Glycerol  (cytoplasm)
   Genes: HMPREF9209_RS00575 or HMPREF9209_RS07860
   MetaNetX MNXR80557

15. isotetradecanoyl-cardiolipin synthase, EC 2.7.8.-
   2 Phosphatidylglycerol (12-methyltridecanoyl, iso-C14) ⇌ cardiolipin (12-methyl-tridecanoyl, iso-C14) + Glycerol  (cytoplasm)
   Genes: HMPREF9209_RS00575 or HMPREF9209_RS07860
   MetaNetX MNXR80558

16. isopentadecanoyl-cardiolipin synthase, EC 2.7.8.-
   2 Phosphatidylglycerol (13-methyltetradecanoyl, iso-C15) ⇌ cardiolipin (13-methyl-tetradecanoyl, iso-C15) + Glycerol  (cytoplasm)
   Genes: HMPREF9209_RS00575 or HMPREF9209_RS07860
   MetaNetX MNXR80559

17. isohexadecanoyl-cardiolipin synthase, EC 2.7.8.-
   2 Phosphatidylglycerol (14-methylpentadecanoyl, iso-C16) ⇌ cardiolipin (14-methyl-pentadecanoyl, iso-C16) + Glycerol  (cytoplasm)
   Genes: HMPREF9209_RS00575 or HMPREF9209_RS07860
   MetaNetX MNXR80561

18. isoheptadecanoyl-CDPdiacylglycerol-serine O-phosphatidyltransferase, EC 2.7.8.8
   CDP-1,2-diisoheptadecanoylglycerol (15-methyl-hexadecanoyl, iso-C17) + L-serine → CMP + H+ + Phosphatidylserine (15-methyl-hexadecanoyl, iso-C17)  (cytoplasm)
   MetaNetX MNXR28683

19. isoheptadecanoyl-phosphatidylserine decarboxylase, EC 4.1.1.65
   H+ + Phosphatidylserine (15-methyl-hexadecanoyl, iso-C17) → CO2 + Phosphatidylethanolamine (15-methyl-hexadecanoyl, iso-C17)  (cytoplasm)
   MetaNetX MNXR28689

20. isoheptadecanoyl-phosphatidic acid phosphatase, EC 3.1.3.4
   H2O + 1,2-diisoheptadecanoyl-sn-glycerol 3-phosphate (15-methyl-hexadecanoyl, iso-C17) → 1,2-Diisoheptadecanoyl-sn-glycerol + phosphate  (cytoplasm)
   MetaNetX MNXR28695

21. isoheptadecanoyl-glycerol-3-phosphate O-acyltransferase, EC 2.3.1.15
   Glycerol 3-phosphate + fa11coa, Iso-C17:0 CoA Isoheptadecanoyl-CoA → 1-isoheptadecanoyl-sn-glycerol 3-phosphate (15-methyl-hexadecanoyl, iso-C17) + CoA  (cytoplasm)
   Genes: HMPREF9209_RS02165 and HMPREF9209_RS00870
   MetaNetX MNXR28662

22. anteisoheptadecanoyl-1-acylglycerol-3-phosphate O-acyltransferase, EC 2.3.1.51
   1-anteisoheptadecanoyl-sn-glycerol 3-phosphate (14-methyl-hexadecanoyl, anteiso-C17) + fa12coa,Anteiso-C17:0 CoA Anteisoheptadecanoyl-CoA → CoA + 1,2-dianteisoheptadecanoyl-sn-glycerol 3-phosphate (14-methyl-hexadecanoyl, anteiso-C17)  (cytoplasm)
   Genes: HMPREF9209_RS00730
   MetaNetX MNXR28671

23. anteisoheptadecanoyl-phosphatidate cytidylyltransferase, EC 2.7.7.41
   CTP + H+ + 1,2-dianteisoheptadecanoyl-sn-glycerol 3-phosphate (14-methyl-hexadecanoyl, anteiso-C17) → CDP-1,2-dianteisoheptadecanoylglycerol (14-methyl-hexadecanoyl, anteiso-C17) + Diphosphate  (cytoplasm)
   Genes: HMPREF9209_RS00695
   MetaNetX MNXR80502

24. anteisoheptadecanoyl-CDPdiacylglycerolsn-glycerol-3-phosphate 3-phosphatidyltransferase, EC 2.7.8.5
   CDP-1,2-dianteisoheptadecanoylglycerol (14-methyl-hexadecanoyl, anteiso-C17) + Glycerol 3-phosphate → CMP + H+ + Phosphatidylglycerophosphate (14-methyl-hexadecanoyl, anteiso-C17)  (cytoplasm)
   Genes: HMPREF9209_RS03435
   MetaNetX MNXR28717

25. anteisoheptadecanoyl-Phosphatidylglycerophosphate phosphohydrolase, EC 3.1.3.27
   H2O + Phosphatidylglycerophosphate (14-methyl-hexadecanoyl, anteiso-C17) → Phosphatidylglycerol (14-methyl-hexadecanoyl, anteiso-C17) + phosphate  (cytoplasm)
   MetaNetX MNXR28723

26. anteisoheptadecanoyl-CDPdiacylglycerol-serine O-phosphatidyltransferase, EC 2.7.8.8
   CDP-1,2-dianteisoheptadecanoylglycerol (14-methyl-hexadecanoyl, anteiso-C17) + L-serine → CMP + H+ + Phosphatidylserine (14-methyl-hexadecanoyl, anteiso-C17)  (cytoplasm)
   MetaNetX MNXR28684

27. anteisoheptadecanoyl-phosphatidylserine decarboxylase, EC 4.1.1.65
   H+ + Phosphatidylserine (14-methyl-hexadecanoyl, anteiso-C17) → CO2 + Phosphatidylethanolamine (14-methyl-hexadecanoyl, anteiso-C17)  (cytoplasm)
   MetaNetX MNXR28690

28. anteisoheptadecanoyl-phosphatidic acid phosphatase, EC 3.1.3.4
   H2O + 1,2-dianteisoheptadecanoyl-sn-glycerol 3-phosphate (14-methyl-hexadecanoyl, anteiso-C17) → 1,2-Dianteisoheptadecanoyl-sn-glycerol + phosphate  (cytoplasm)
   MetaNetX MNXR28696

29. anteisoheptadecanoyl-UDP-glucosyltransferase (monoglucosyl)
   1,2-Dianteisoheptadecanoyl-sn-glycerol + UDPglucose ⇌ H+ + Monoglucosyl-1,2 dianteisoheptadecanoylglycerol + UDP  (cytoplasm)
   MetaNetX MNXR80529

30. anteisoheptadecanoyl-UDP-glucosyltransferase (diglucosyl)
   Monoglucosyl-1,2 dianteisoheptadecanoylglycerol + UDPglucose ⇌ Diglucosyl-1,2 dianteisoheptadecanoylglycerol + H+ + UDP  (cytoplasm)
   MetaNetX MNXR80520

31. anteisoheptadecanoyl-glycerol-3-phosphate O-acyltransferase, EC 2.3.1.15
   fa12coa,Anteiso-C17:0 CoA Anteisoheptadecanoyl-CoA + Glycerol 3-phosphate → 1-anteisoheptadecanoyl-sn-glycerol 3-phosphate (14-methyl-hexadecanoyl, anteiso-C17) + CoA  (cytoplasm)
   Genes: HMPREF9209_RS00870 and HMPREF9209_RS02165
   MetaNetX MNXR28663

32. Glycerophosphodiester Phosphodiesterase (Glycerophosphocholine), EC 3.1.4.2, 3.1.4.46
   sn-Glycero-3-phosphocholine + H2O → Choline + Glycerol 3-phosphate + H+  (cytoplasm)
   Genes: HMPREF9209_RS04300 or HMPREF9209_RS08185
   Rhea 16064; KEGG R01030; MetaNetX MNXR100410

33. glycerol-3-phosphate acyltransferase (C12:0), EC 2.3.1.15
   Dodecanoyl-ACP (n-C12:0ACP) + Glycerol 3-phosphate → 1-acyl-sn-glycerol 3-phosphate(2-) + acyl carrier protein  (cytoplasm)
   Genes: HMPREF9209_RS02165 and HMPREF9209_RS00870
   MetaNetX MNXR55513

34. 1-tetradecanoyl-sn-glycerol 3-phosphate O-acyltransferase (n-C12:0), EC 2.3.1.51
   1-acyl-sn-glycerol 3-phosphate(2-) + Dodecanoyl-ACP (n-C12:0ACP) → acyl carrier protein + 1,2-didodecanoyl-sn-glycerol 3-phosphate  (cytoplasm)
   Genes: HMPREF9209_RS00730
   MetaNetX MNXR68311

35. CDP-diacylglycerol synthetase (n-C12:0), EC 2.7.7.41
   CTP + H+ + 1,2-didodecanoyl-sn-glycerol 3-phosphate → CDP-1,2-didodecanoylglycerol + Diphosphate  (cytoplasm)
   Genes: HMPREF9209_RS00695
   MetaNetX MNXR68647

36. Phosphatidylglycerol synthase (n-C12:0), EC 2.7.8.5
   CDP-1,2-didodecanoylglycerol + Glycerol 3-phosphate → CMP + H+ + Phosphatidylglycerophosphate (didodecanoyl, n-C12:0)  (cytoplasm)
   Genes: HMPREF9209_RS03435
   MetaNetX MNXR69692

37. glycerol-3-phosphate acyltransferase (C14:0), EC 2.3.1.15
   Glycerol 3-phosphate + Myristoyl-ACP (n-C14:0ACP) → 1-tetradecanoyl-sn-glycerol 3-phosphate + acyl carrier protein  (cytoplasm)
   Genes: HMPREF9209_RS02165 and HMPREF9209_RS00870
   MetaNetX MNXR69065

38. myristoyl-1-acylglycerol-3-phosphate O-acyltransferase, EC 2.3.1.51
   1-tetradecanoyl-sn-glycerol 3-phosphate + Tetradecanoyl-CoA (n-C14:0CoA) → CoA + 1,2-ditetradecanoyl-sn-glycerol 3-phosphate  (cytoplasm)
   Genes: HMPREF9209_RS00730
   MetaNetX MNXR94333

39. CDP-diacylglycerol synthetase (n-C14:0), EC 2.7.7.41
   CTP + H+ + 1,2-ditetradecanoyl-sn-glycerol 3-phosphate → CDP-1,2-ditetradecanoylglycerol + Diphosphate  (cytoplasm)
   Genes: HMPREF9209_RS00695
   MetaNetX MNXR82152

40. Phosphatidylglycerol synthase (n-C14:0), EC 2.7.8.5
   CDP-1,2-ditetradecanoylglycerol + Glycerol 3-phosphate → CMP + H+ + Phosphatidylglycerophosphate (ditetradecanoyl, n-C14:0)  (cytoplasm)
   Genes: HMPREF9209_RS03435
   MetaNetX MNXR69693

41. 1-tetradecanoyl-sn-glycerol 3-phosphate O-acyltransferase (n-C14:0), EC 2.3.1.51
   1-tetradecanoyl-sn-glycerol 3-phosphate + Myristoyl-ACP (n-C14:0ACP) → acyl carrier protein + 1,2-ditetradecanoyl-sn-glycerol 3-phosphate  (cytoplasm)
   Genes: HMPREF9209_RS00730
   MetaNetX MNXR81582

42. glycerol-3-phosphate acyltransferase (C14:1), EC 2.3.1.15
   Glycerol 3-phosphate + cis-tetradec-7-enoyl-[acyl-carrier protein] (n-C14:1) → 1-tetradec-7-enoyl-sn-glycerol 3-phosphate + acyl carrier protein  (cytoplasm)
   Genes: HMPREF9209_RS02165 and HMPREF9209_RS00870
   MetaNetX MNXR69066

43. 1-tetradec-7-enoyl-sn-glycerol 3-phosphate O-acyltransferase (n-C14:1), EC 2.3.1.51
   1-tetradec-7-enoyl-sn-glycerol 3-phosphate + cis-tetradec-7-enoyl-[acyl-carrier protein] (n-C14:1) → acyl carrier protein + 1,2-ditetradec-7-enoyl-sn-glycerol 3-phosphate  (cytoplasm)
   Genes: HMPREF9209_RS00730
   MetaNetX MNXR68313

44. CDP-diacylglycerol synthetase (n-C14:1), EC 2.7.7.41
   CTP + H+ + 1,2-ditetradec-7-enoyl-sn-glycerol 3-phosphate → CDP-1,2-ditetradec-7-enoylglycerol + Diphosphate  (cytoplasm)
   Genes: HMPREF9209_RS00695
   MetaNetX MNXR68649

45. Phosphatidylglycerol synthase (n-C14:1), EC 2.7.8.5
   CDP-1,2-ditetradec-7-enoylglycerol + Glycerol 3-phosphate → CMP + H+ + Phosphatidylglycerophosphate (ditetradec-7-enoyl, n-C14:1)  (cytoplasm)
   Genes: HMPREF9209_RS03435
   MetaNetX MNXR69694

46. glycerol-3-phosphate acyltransferase (C16:0), EC 2.3.1.15
   Glycerol 3-phosphate + Palmitoyl-ACP (n-C16:0ACP) → 1-hexadecanoyl-sn-glycerol 3-phosphate + acyl carrier protein  (cytoplasm)
   Genes: HMPREF9209_RS00870 and HMPREF9209_RS02165
   MetaNetX MNXR69067

47. palmitoyl-1-acylglycerol-3-phosphate O-acyltransferase, EC 2.3.1.51
   1-hexadecanoyl-sn-glycerol 3-phosphate + Palmitoyl-CoA (n-C16:0CoA) → CoA + 1,2-dihexadecanoyl-sn-glycerol 3-phosphate  (cytoplasm)
   Genes: HMPREF9209_RS00730
   MetaNetX MNXR94332

48. CDP-diacylglycerol synthetase (n-C16:0), EC 2.7.7.41
   CTP + H+ + 1,2-dihexadecanoyl-sn-glycerol 3-phosphate → CDP-1,2-dihexadecanoylglycerol + Diphosphate  (cytoplasm)
   Genes: HMPREF9209_RS00695
   MetaNetX MNXR82153

49. Phosphatidylglycerol synthase (n-C16:0), EC 2.7.8.5
   CDP-1,2-dihexadecanoylglycerol + Glycerol 3-phosphate → CMP + H+ + Phosphatidylglycerophosphate (dihexadecanoyl, n-C16:0)  (cytoplasm)
   Genes: HMPREF9209_RS03435
   MetaNetX MNXR69695

50. 1-hexadecanoyl-sn-glycerol 3-phosphate O-acyltransferase (n-C16:0), EC 2.3.1.51
   1-hexadecanoyl-sn-glycerol 3-phosphate + Palmitoyl-ACP (n-C16:0ACP) → acyl carrier protein + 1,2-dihexadecanoyl-sn-glycerol 3-phosphate  (cytoplasm)
   Genes: HMPREF9209_RS00730
   MetaNetX MNXR81583

51. glycerol-3-phosphate acyltransferase (C16:1), EC 2.3.1.15
   Glycerol 3-phosphate + cis-hexadec-9-enoyl-[acyl-carrier protein] (n-C16:1) → 1-hexadec-9-enoyl-sn-glycerol 3-phosphate + acyl carrier protein  (cytoplasm)
   Genes: HMPREF9209_RS00870 and HMPREF9209_RS02165
   MetaNetX MNXR82925

52. 1-hexadec-7-enoyl-sn-glycerol 3-phosphate O-acyltransferase (n-C16:1), EC 2.3.1.51
   1-hexadec-9-enoyl-sn-glycerol 3-phosphate + cis-hexadec-9-enoyl-[acyl-carrier protein] (n-C16:1) → acyl carrier protein + 1,2-dihexadec-9-enoyl-sn-glycerol 3-phosphate  (cytoplasm)
   Genes: HMPREF9209_RS00730
   MetaNetX MNXR81585

53. CDP-diacylglycerol synthetase (n-C16:1), EC 2.7.7.41
   CTP + H+ + 1,2-dihexadec-9-enoyl-sn-glycerol 3-phosphate → CDP-1,2-dihexadec-9-enoylglycerol + Diphosphate  (cytoplasm)
   Genes: HMPREF9209_RS00695
   MetaNetX MNXR68652

54. Phosphatidylglycerol synthase (n-C16:1), EC 2.7.8.5
   CDP-1,2-dihexadec-9-enoylglycerol + Glycerol 3-phosphate → CMP + H+ + Phosphatidylglycerophosphate (dihexadec-9-enoyl, n-C16:1)  (cytoplasm)
   Genes: HMPREF9209_RS03435
   MetaNetX MNXR69697

55. glycerol-3-phosphate acyltransferase (C18:0), EC 2.3.1.15
   Glycerol 3-phosphate + Octadecanoyl-ACP (n-C18:0ACP) → 1-octadecanoyl-sn-glycerol 3-phosphate + acyl carrier protein  (cytoplasm)
   Genes: HMPREF9209_RS02165 and HMPREF9209_RS00870
   MetaNetX MNXR82926

56. stearoyl-1-acylglycerol-3-phosphate O-acyltransferase, EC 2.3.1.51
   1-octadecanoyl-sn-glycerol 3-phosphate + Stearoyl-CoA (n-C18:0CoA) → CoA + 1,2-dioctadecanoyl-sn-glycerol 3-phosphate  (cytoplasm)
   Genes: HMPREF9209_RS00730
   MetaNetX MNXR94334

57. CDP-diacylglycerol synthetase (n-C18:0), EC 2.7.7.41
   CTP + H+ + 1,2-dioctadecanoyl-sn-glycerol 3-phosphate → CDP-1,2-dioctadecanoylglycerol + Diphosphate  (cytoplasm)
   Genes: HMPREF9209_RS00695
   MetaNetX MNXR82154

58. Phosphatidylglycerol synthase (n-C18:0), EC 2.7.8.5
   CDP-1,2-dioctadecanoylglycerol + Glycerol 3-phosphate → CMP + H+ + Phosphatidylglycerophosphate (dioctadecanoyl, n-C18:0)  (cytoplasm)
   Genes: HMPREF9209_RS03435
   MetaNetX MNXR69698

59. phosphatidylglycerol phosphate phosphatase (n-C18:0), EC 3.1.3.27
   H2O + Phosphatidylglycerophosphate (dioctadecanoyl, n-C18:0) → Phosphatidylglycerol (dioctadecanoyl, n-C18:0) + phosphate  (cytoplasm)
   MetaNetX MNXR69686

60. Phosphatidylserine syntase (n-C18:0), EC 2.7.8.8
   CDP-1,2-dioctadecanoylglycerol + L-serine → CMP + H+ + phosphatidylserine (dioctadecanoyl, n-C18:0)  (cytoplasm)
   MetaNetX MNXR69817

61. Phosphatidylserine decarboxylase (n-C18:0), EC 4.1.1.65
   H+ + phosphatidylserine (dioctadecanoyl, n-C18:0) → CO2 + phosphatidylethanolamine (dioctadecanoyl, n-C18:0)  (cytoplasm)
   MetaNetX MNXR69806

62. Phosphatidate phosphatase (n-C18:0), EC 3.1.3.4
   H2O + 1,2-dioctadecanoyl-sn-glycerol 3-phosphate → 1,2-Diacyl-sn-glycerol (dioctadecanoyl, n-C18:0) + phosphate  (cytoplasm)
   MetaNetX MNXR94236

63. 1-octadecanoyl-sn-glycerol 3-phosphate O-acyltransferase (n-C18:0), EC 2.3.1.51
   1-octadecanoyl-sn-glycerol 3-phosphate + Octadecanoyl-ACP (n-C18:0ACP) → acyl carrier protein + 1,2-dioctadecanoyl-sn-glycerol 3-phosphate  (cytoplasm)
   Genes: HMPREF9209_RS00730
   MetaNetX MNXR81586

64. glycerol-3-phosphate acyltransferase (C18:1), EC 2.3.1.15
   Glycerol 3-phosphate + cis-octadec-11-enoyl-[acyl-carrier protein] (n-C18:1) → 1-octadec-11-enoyl-sn-glycerol 3-phosphate + acyl carrier protein  (cytoplasm)
   Genes: HMPREF9209_RS02165 and HMPREF9209_RS00870
   MetaNetX MNXR82928

65. 1-octadec-7-enoyl-sn-glycerol 3-phosphate O-acyltransferase (n-C18:1), EC 2.3.1.51
   1-octadec-11-enoyl-sn-glycerol 3-phosphate + cis-octadec-11-enoyl-[acyl-carrier protein] (n-C18:1) → acyl carrier protein + 1,2-dioctadec-11-enoyl-sn-glycerol 3-phosphate  (cytoplasm)
   Genes: HMPREF9209_RS00730
   MetaNetX MNXR81588

66. CDP-diacylglycerol synthetase (n-C18:1), EC 2.7.7.41
   CTP + H+ + 1,2-dioctadec-11-enoyl-sn-glycerol 3-phosphate → CDP-1,2-dioctadec-11-enoylglycerol + Diphosphate  (cytoplasm)
   Genes: HMPREF9209_RS00695
   MetaNetX MNXR68654

67. Phosphatidylglycerol synthase (n-C18:1), EC 2.7.8.5
   CDP-1,2-dioctadec-11-enoylglycerol + Glycerol 3-phosphate → CMP + H+ + Phosphatidylglycerophosphate (dioctadec-11-enoyl, n-C18:1)  (cytoplasm)
   Genes: HMPREF9209_RS03435
   MetaNetX MNXR69699

68. anteisopentadecanoyl-glycerol-3-phosphate O-acyltransferase, EC 2.3.1.15
   fa4coa,Anteiso-C15:0 CoA Anteisopentadecanoyl-CoA + Glycerol 3-phosphate + H+ → 1-anteisopentadecanoyl-sn-glycerol 3-phosphate (12-methyl-tetradecanoyl, anteiso-C15) + CoA  (cytoplasm)
   Genes: HMPREF9209_RS02165 and HMPREF9209_RS00870
   MetaNetX MNXR28666

69. anteisopentadecanoyl-1-acylglycerol-3-phosphate O-acyltransferase, EC 2.3.1.51
   1-anteisopentadecanoyl-sn-glycerol 3-phosphate (12-methyl-tetradecanoyl, anteiso-C15) + fa4coa,Anteiso-C15:0 CoA Anteisopentadecanoyl-CoA → CoA + H+ + 1,2-dianteisopentadecanoyl-sn-glycerol 3-phosphate (12-methyl-tetradecanoyl, anteiso-C15)  (cytoplasm)
   Genes: HMPREF9209_RS00730
   MetaNetX MNXR28675

70. anteisopentadecanoyl-phosphatidate cytidylyltransferase, EC 2.7.7.41
   CTP + H+ + 1,2-dianteisopentadecanoyl-sn-glycerol 3-phosphate (12-methyl-tetradecanoyl, anteiso-C15) → CDP-1,2-dianteisopentadecanoylglycerol (12-methyl-tetradecanoyl, anteiso-C15) + Diphosphate  (cytoplasm)
   Genes: HMPREF9209_RS00695
   MetaNetX MNXR80505

71. anteisopentadecanoyl-CDPdiacylglycerolsn-glycerol-3-phosphate 3-phosphatidyltransferase, EC 2.7.8.5
   CDP-1,2-dianteisopentadecanoylglycerol (12-methyl-tetradecanoyl, anteiso-C15) + Glycerol 3-phosphate → CMP + H+ + Phosphatidylglycerophosphate (12-methyl-tetradecanoyl, anteiso-C15)  (cytoplasm)
   Genes: HMPREF9209_RS03435
   MetaNetX MNXR28720

72. isotetradecanoyl-glycerol-3-phosphate O-acyltransferase, EC 2.3.1.15
   Glycerol 3-phosphate + H+ + fa1coa,Iso-C14:0 CoA Isotetradecanoyl-CoA → 1-isotetradecanoyl-sn-glycerol 3-phosphate (12-methyl-tridecanoyl, iso-C14) + CoA  (cytoplasm)
   Genes: HMPREF9209_RS02165 and HMPREF9209_RS00870
   MetaNetX MNXR28664

73. isotetradecanoyl-1-acylglycerol-3-phosphate O-acyltransferase, EC 2.3.1.51
   1-isotetradecanoyl-sn-glycerol 3-phosphate (12-methyl-tridecanoyl, iso-C14) + fa1coa,Iso-C14:0 CoA Isotetradecanoyl-CoA → CoA + H+ + 1,2-diisotetradecanoyl-sn-glycerol 3-phosphate (12-methyl-tridecanoyl, iso-C14)  (cytoplasm)
   Genes: HMPREF9209_RS00730
   MetaNetX MNXR28673

74. isotetradecanoyl-phosphatidate cytidylyltransferase, EC 2.7.7.41
   CTP + H+ + 1,2-diisotetradecanoyl-sn-glycerol 3-phosphate (12-methyl-tridecanoyl, iso-C14) → CDP-1,2-diisotetradecanoylglycerol (12-methyl-tridecanoyl, iso-C14) + Diphosphate  (cytoplasm)
   Genes: HMPREF9209_RS00695
   MetaNetX MNXR80503

75. isotetradecanoyl-CDPdiacylglycerolsn-glycerol-3-phosphate 3-phosphatidyltransferase, EC 2.7.8.5
   CDP-1,2-diisotetradecanoylglycerol (12-methyl-tridecanoyl, iso-C14) + Glycerol 3-phosphate → CMP + H+ + Phosphatidylglycerophosphate (12-methyltridecanoyl, iso-C14)  (cytoplasm)
   Genes: HMPREF9209_RS03435
   MetaNetX MNXR28718

76. isopentadecanoyl-glycerol-3-phosphate O-acyltransferase, EC 2.3.1.15
   Glycerol 3-phosphate + H+ + fa3coa,Iso-C15:0 CoA Isopentadecanoyl-CoA → 1-isopentadecanoyl-sn-glycerol 3-phosphate (13-methyl-tetradecanoyl, iso-C15) + CoA  (cytoplasm)
   Genes: HMPREF9209_RS02165 and HMPREF9209_RS00870
   MetaNetX MNXR28665

77. isopentadecanoyl-1-acylglycerol-3-phosphate O-acyltransferase, EC 2.3.1.51
   1-isopentadecanoyl-sn-glycerol 3-phosphate (13-methyl-tetradecanoyl, iso-C15) + fa3coa,Iso-C15:0 CoA Isopentadecanoyl-CoA → CoA + H+ + 1,2-diisopentadecanoyl-sn-glycerol 3-phosphate (13-methyl-tetradecanoyl, iso-C15)  (cytoplasm)
   Genes: HMPREF9209_RS00730
   MetaNetX MNXR28674

78. isopentadecanoyl-phosphatidate cytidylyltransferase, EC 2.7.7.41
   CTP + H+ + 1,2-diisopentadecanoyl-sn-glycerol 3-phosphate (13-methyl-tetradecanoyl, iso-C15) → CDP-1,2-diisopentadecanoylglycerol (13-methyl-tetradecanoyl, iso-C15) + Diphosphate  (cytoplasm)
   Genes: HMPREF9209_RS00695
   MetaNetX MNXR80504

79. isopentadecanoyl-CDPdiacylglycerolsn-glycerol-3-phosphate 3-phosphatidyltransferase, EC 2.7.8.5
   CDP-1,2-diisopentadecanoylglycerol (13-methyl-tetradecanoyl, iso-C15) + Glycerol 3-phosphate → CMP + H+ + Phosphatidylglycerophosphate (13-methyltetradecanoyl, iso-C15)  (cytoplasm)
   Genes: HMPREF9209_RS03435
   MetaNetX MNXR28719

80. isohexadecanoyl-glycerol-3-phosphate O-acyltransferase, EC 2.3.1.15
   Glycerol 3-phosphate + H+ + fa6coa,Iso-C16:0 CoA Isohexadecanoyl-CoA → 1-isohexadecanoyl-sn-glycerol 3-phosphate (14-methyl-pentadecanoyl, iso-C16) + CoA  (cytoplasm)
   Genes: HMPREF9209_RS00870 and HMPREF9209_RS02165
   MetaNetX MNXR28667

81. isohexadecanoyl-1-acylglycerol-3-phosphate O-acyltransferase, EC 2.3.1.51
   1-isohexadecanoyl-sn-glycerol 3-phosphate (14-methyl-pentadecanoyl, iso-C16) + fa6coa,Iso-C16:0 CoA Isohexadecanoyl-CoA → CoA + H+ + 1,2-diisohexadecanoyl-sn-glycerol 3-phosphate (14-methyl-pentadecanoyl, iso-C16)  (cytoplasm)
   Genes: HMPREF9209_RS00730
   MetaNetX MNXR28676

82. isohexadecanoyl-phosphatidate cytidylyltransferase, EC 2.7.7.41
   CTP + H+ + 1,2-diisohexadecanoyl-sn-glycerol 3-phosphate (14-methyl-pentadecanoyl, iso-C16) → CDP-1,2-diisohexadecanoylglycerol (14-methyl-pentadecanoyl, iso-C16) + Diphosphate  (cytoplasm)
   Genes: HMPREF9209_RS00695
   MetaNetX MNXR80506

83. isohexadecanoyl-CDPdiacylglycerolsn-glycerol-3-phosphate 3-phosphatidyltransferase, EC 2.7.8.5
   CDP-1,2-diisohexadecanoylglycerol (14-methyl-pentadecanoyl, iso-C16) + Glycerol 3-phosphate → CMP + H+ + Phosphatidylglycerophosphate (14-methylpentadecanoyl, iso-C16)  (cytoplasm)
   Genes: HMPREF9209_RS03435
   MetaNetX MNXR28721

84. glycerol-3-phosphate cytidylyltransferase, EC 2.7.7.39
   CTP + Glycerol 3-phosphate + H+ → CDPglycerol + Diphosphate  (cytoplasm)
   Genes: HMPREF9209_RS02360
   MetaNetX MNXR99874

85. Glycerol-3-Phosphate Dehydrogenase (NAD), EC 1.1.1.94
   Glycerol 3-phosphate + NAD+ ⇌ Dihydroxyacetone phosphate + H+ + NADH  (cytoplasm)
   Genes: HMPREF9209_RS03500
   MetaNetX MNXR2438

86. glycerol-3-phosphate dehydrogenase (NADP), EC 1.1.1.94
   Glycerol 3-phosphate + NADP+ → Dihydroxyacetone phosphate + H+ + NADPH  (cytoplasm)
   Genes: HMPREF9209_RS03500
   Rhea 11099; KEGG R00844; MetaNetX MNXR99877

87. Glycerophosphodiester phosphodiesterase (Glycerophosphoethanolamine), EC 3.1.4.46
   sn-Glycero-3-phosphoethanolamine + H2O → Ethanolamine + Glycerol 3-phosphate + H+  (cytoplasm)
   Genes: HMPREF9209_RS08185 or HMPREF9209_RS04300
   MetaNetX MNXR2803

88. Glycerophosphodiester phosphodiesterase (Glycerophosphoglycerol), EC 3.1.4.46
   Glycerophosphoglycerol + H2O → Glycerol 3-phosphate + Glycerol + H+  (cytoplasm)
   Genes: HMPREF9209_RS08185 or HMPREF9209_RS04300
   MetaNetX MNXR69183

89. Malonyl-ACP synthase
   Acetoacetyl-ACP + CO2 + CoA → Acetyl-CoA + H+ + Malonyl-[acyl-carrier protein]  (cytoplasm)
   MetaNetX MNXR3153

90. apolipoprotein N acyl transferase, EC 2.3.1.-
   Acetyl-CoA + H2O + 2,3,4,5-Tetrahydrodipicolinate ⇌ N Acetyl L 2 amino 6 oxopimelate + CoA  (cytoplasm)
   Genes: 679196.3.1101.peg
   MetaNetX MNXR7835

Subsystem: Glycerophospholipid metabolism